SRR9220585.asm1 (Gibbons-Lab/2021_microbiome_course_data): Cysteine Metabolism
Organism: an organism or community that the file does not name
20 reactions and 55 genes.
The model file names no subsystems; reactions are grouped by the subsystem or pathway that their identifiers have in BiGG, VMH, KEGG or MetaCyc, so a group may be only a fragment of its pathway.

- 3-Sulfino-L-alanine + 2-Oxoglutarate + H+ <=> 3-Sulfinopyruvate + L-Glutamate in the cytosol. 3-sulfino-alanine transaminase (irreversible) (EC 2.6.1.1), encoded by k141_1741_132 or k141_2101_1 or k141_597_48 or k141_74_11.
- Cys Gly + H2O => L-Cysteine + Glycine in the cytosol. Alanyl aminopeptidase (cys-gly) (EC 3.4.11.1, 3.4.11.2, 3.4.11.23, 3.4.13.-, 3.4.13.18), encoded by k141_1367_21 or k141_1558_105 or k141_1741_136 or k141_1810_6 or k141_2087_54 or k141_287_15 or k141_33_74 or k141_33_82 or (k141_287_15 and k141_528_332 and k141_575_11).
- L-Cysteine + H2O => Hydrogen sulfide + Ammonium + Pyruvate in the cytosol. Cysteine Desulfhydrase (EC 4.4.1.1, 4.4.1.28, 4.4.1.8), encoded by k141_10_11 or k141_10_304 or k141_1792_3 or k141_2099_4 or k141_360_112 or k141_744_44 or k141_74_38 or k141_87_19.
- O-Acetyl-L-serine + Hydrogen sulfide => Acetate + L-Cysteine + H+ in the cytosol. Cysteine synthase (EC 2.5.1.47, 2.5.1.65), encoded by k141_1558_79 or k141_1558_85 or k141_2043_12 or k141_368_30 or k141_74_38.
- L-Cysteine <=> L-Alanine + Sulfur in the cytosol. Cysteine desulfurase, encoded by k141_33_82.
- 2-Oxoglutarate + L-Cysteine => L-Glutamate + Mercaptopyruvate in the cytosol. Cysteine transaminase (EC 2.6.1.1, 2.6.1.3), encoded by k141_1741_132 or k141_2101_1 or k141_36_84 or k141_597_48 or k141_74_11.
- Hydrogen cyanide + Mercaptopyruvate => H+ + Pyruvate + Thiocyanate in the cytosol. 3-mercaptopyruvate sulfurtransferase (EC 2.8.1.2), encoded by k141_10_145 or k141_33_72.
- O-Acetyl-L-serine + Hydrogen sulfide => Acetate + L-Cysteine + H+ in the cytosol. Cysteine synthase (EC 2.5.1.47, 2.5.1.65), encoded by k141_368_30.
- 3-Sulfino-L-alanine + 2-Oxoglutarate + H+ => 3-Sulfinopyruvate + L-Glutamate in the cytosol. ASPA2, encoded by k141_74_11.
- D-Cysteine + H2O => Hydrogen sulfide + Ammonium + Pyruvate in the cytosol. D-cysteine desulfhydrase (EC 4.4.1.15), encoded by k141_10_304.
- ATP + GTP + H2O + Sulfate => Adenosine 5'-phosphosulfate + GDP + Phosphate + Diphosphate in the cytosol. Sulfate adenyltransferase (EC 2.7.7.4), encoded by k141_1726_249 and k141_1726_250.
- Adenosine 5'-phosphosulfate + ATP => ADP + H+ + 3'-Phosphoadenylyl sulfate in the cytosol. Adenylyl-sulfate kinase (EC 2.7.1.25), encoded by k141_1726_250 or k141_1726_251 or k141_1751_1 or k141_474_2 or (k141_1726_249 and k141_1751_1).
- 3'-Phosphoadenylyl sulfate + Reduced thioredoxin => 2 H+ + Adenosine 3',5'-bisphosphate + Sulfite + Oxidized thioredoxin in the cytosol. Phosphoadenylyl-sulfate reductase (thioredoxin) (EC 1.8.4.8), encoded by k141_1365_2 or k141_158_6 or k141_1726_238 or k141_1990_15 or k141_402_16 or k141_439_67 or k141_723_70 or (k141_158_6 and k141_1726_238) or (k141_1726_238 and k141_439_67).
- H2O + Adenosine 3',5'-bisphosphate => AMP + Phosphate in the cytosol. 3',5'-bisphosphate nucleotidase (EC 3.1.3.7, 3.1.3.97), encoded by k141_1726_258 or k141_287_56 or k141_504_2.
- 5 H+ + 3 NADPH + Sulfite => 3 H2O + Hydrogen sulfide + 3 NADP+ in the cytosol. Sulfite reductase (NADPH2) (EC 1.8.1.2), encoded by k141_1700_2 or k141_1726_236 or k141_1726_237 or (k141_1726_236 and k141_1726_237).
- Glutaredoxin (reduced) + 3'-Phosphoadenylyl sulfate => Glutaredoxin (oxidized) + 2 H+ + Adenosine 3',5'-bisphosphate + Sulfite in the cytosol. Phosphoadenylyl-sulfate reductase (glutaredoxin) (EC 1.8.4.8), encoded by k141_1097_4 or k141_10_43 or k141_1726_238 or k141_1741_51 or (k141_1097_4 and k141_1726_238) or (k141_10_43 and k141_1726_238) or (k141_1313_22 and k141_1726_238) or (k141_1726_238 and k141_1741_51).
- Acetyl-CoA + L-Serine <=> O-Acetyl-L-serine + CoA in the cytosol. Serine O-acetyltransferase (EC 2.3.1.30), encoded by k141_1097_1 or k141_1110_74 or k141_1816_2 or k141_465_11.
- O-Acetyl-L-serine + Reduced thioredoxin + Thiosulfate => Acetate + L-Cysteine + H+ + Sulfite + Oxidized thioredoxin in the cytosol. Cysteine synthase  Thiosulfate (EC 2.5.1.47, 2.5.1.49, 4.2.99.8), encoded by k141_1558_79 or k141_1558_85 or k141_368_30 or k141_74_38.
- O-Acetyl-L-serine + Thiosulfate => Acetate + S-Sulfo-L-cysteine in the cytosol. O-acetyl-L-serine sulfhydrylase (EC 2.5.1.47), encoded by k141_1558_79 or k141_1558_85 or k141_360_112 or k141_368_30.
- 2 Reduced glutathione + S-Sulfo-L-cysteine => L-Cysteine + Oxidized glutathione + H+ + Sulfite in the cytosol. S-sulfo-L-cysteine sulfite lyase, no gene assigned.